One subsystem of B_wexlerae (DriesClose/Validation-PaRMMoSaHN), a genome-scale metabolic model of an organism or community that the file does not name: 6 reactions and 3 genes.

1. Uridine:phosphate alpha-D-ribosyltransferase, EC 2.4.2.3, 2.4.2.2
   Phosphate + Uridine ⇌ Uracil + Ribose 1-phosphate  (cytosol)
   Genes: KMAKEL_08215
   KEGG R01876; MetaNetX MNXR103377

2. deoxyuridine:orthophosphate 2-deoxy-D-ribosyltransferase, EC 2.4.2.1
   Phosphate + Deoxyuridine ⇌ Uracil + deoxyribose-1-phosphate  (cytosol)
   Genes: KMAKEL_05730 or KMAKEL_16260
   KEGG R02484; MetaNetX MNXR97818

3. Deoxyguanosine:orthophosphate ribosyltransferase, EC 2.4.2.1
   Phosphate + Deoxyguanosine ⇌ Guanine + deoxyribose-1-phosphate  (cytosol)
   Genes: KMAKEL_05730 or KMAKEL_16260
   KEGG R01969; MetaNetX MNXR103346

4. Deoxyinosine:orthophosphate ribosyltransferase, EC 2.4.2.1
   Phosphate + Deoxyinosine ⇌ HYXN + deoxyribose-1-phosphate  (cytosol)
   Genes: KMAKEL_05730 or KMAKEL_16260
   KEGG R02748; MetaNetX MNXR103348

5. Cytidine:orthophosphate alpha-D-ribosyltransferase, EC 2.4.2.3, 2.4.2.2
   Phosphate + Cytidine ⇌ Ribose 1-phosphate + Cytosine  (cytosol)
   Genes: KMAKEL_08215
   KEGG R02296; MetaNetX MNXR103376

6. Pyrimidine-nucleoside:orthophosphate alpha-D-ribosyltransferase, EC 2.4.2.3, 2.4.2.2
   Phosphate + N-D-Ribosylpyrimidine → H+ + Ribose 1-phosphate + Pyrimidine  (cytosol)
   Genes: KMAKEL_08215
   KEGG R02298; MetaNetX MNXR107431

Subsystem: pyrimidine deoxyribonucleosides degradation